One subsystem of KBase model GCF_000092845.1, a genome-scale metabolic model of Brachyspira murdochii DSM 12563: 6 reactions and 3 genes.
The model file names no subsystems; reactions are grouped by the subsystem or pathway that their identifiers have in BiGG, VMH, KEGG or MetaCyc, so a group may be only a fragment of its pathway.

reaction | equation | compartment | EC | gene rule | PMID
D-erythrose 4-phosphate:NAD+ oxidoreductase | H2O + NAD + D-Erythrose4-phosphate -> NADH + 2 H+ + 4-Phosphoerythronate | cytosol | 1.2.1.72 | BMUR_RS07805 | -
ATP:pyridoxal 5'-phosphotransferase | ATP + Pyridoxal <-> ADP + Pyridoxal phosphate + H+ | cytosol | 2.7.1.35 | BMUR_RS13795 | -
O-Phospho-4-hydroxy-L-threonine phospho-lyase (adding water) | H2O + 4-(Phosphonooxy)-threonine -> Phosphate + 4-Hydroxy-L-threonine | cytosol | 4.2.3.1 | BMUR_RS02995 | -
ATP:pyridoxine 5'-phosphotransferase | ATP + Pyridoxol <-> ADP + H+ + Pyridoxine phosphate | cytosol | 2.7.1.-, 2.7.1.35 | BMUR_RS13795 | -
ATP:pyridoxal 5'-phosphotransferase | ATP + PM <-> ADP + H+ + Pyridoxamine phosphate | cytosol | 2.7.1.35 | BMUR_RS13795 | -
Pyridoxal 5-phosphate synthase | L-Glutamine + Glyceraldehyde3-phosphate + D-Ribulose5-phosphate -> 3 H2O + Phosphate + Pyridoxal phosphate + L-Glutamate + H+ | cytosol | - | - | -

Genes: BMUR_RS07805, BMUR_RS13795, BMUR_RS02995

Subsystem: Vitamin B6 metabolism